Fatty acid elongation in Lacticaseibacillus rhamnosus
Subsystem of Lactobacillus rhamnosus strain Lrh2 (Tjmoutinho/Lactobacillus), a genome-scale metabolic model of Lacticaseibacillus rhamnosus. It holds 6 reactions and 1 gene.
The model file names no subsystems; reactions are grouped by the subsystem or pathway that their identifiers have in BiGG, VMH, KEGG or MetaCyc, so a group may be only a fragment of its pathway.

1. Hexanoyl-CoA:acetyl-CoA C-acyltransferase (rxn03248_c), EC 2.3.1.16
   Acetyl-CoA + Hexanoyl-CoA <=> CoA + 3-Oxooctanoyl-CoA  (cytosol)
   Genes: 47715_._163_._peg_._1541

2. Octanoyl-CoA:acetyl-CoA C-acyltransferase (rxn02680_c), EC 2.3.1.16
   Acetyl-CoA + Octanoyl-CoA <=> CoA + 3-Oxodecanoyl-CoA  (cytosol)
   Genes: 47715_._163_._peg_._1541

3. myristoyl-CoA:acetylCoA C-myristoyltransferase (rxn02804_c), EC 2.3.1.155, 2.3.1.16
   Acetyl-CoA + Myristoyl-CoA <=> CoA + 3-Oxopalmitoyl-CoA  (cytosol)
   Genes: 47715_._163_._peg_._1541

4. Decanoyl-CoA:acetyl-CoA C-acyltransferase (rxn03243_c), EC 2.3.1.16
   Acetyl-CoA + Decanoyl-CoA <=> CoA + 3-Oxododecanoyl-CoA  (cytosol)
   Genes: 47715_._163_._peg_._1541

5. butanoyl-CoA:acetyl-CoA C-butanoyltransferase (rxn00874_c), EC 2.3.1.16, 2.3.1.9
   Acetyl-CoA + Butyryl-CoA <=> CoA + 3-Oxohexanoyl-CoA  (cytosol)
   Genes: 47715_._163_._peg_._1541 or 47715_._163_._peg_._1541

6. Lauroyl-CoA:acetyl-CoA C-acyltransferase (rxn06510_c), EC 2.3.1.16
   Acetyl-CoA + Lauroyl-CoA <=> CoA + 3-Oxotetradecanoyl-CoA  (cytosol)
   Genes: 47715_._163_._peg_._1541